One subsystem of 2014_05_09_dde_model (marichards/methanococcus), a genome-scale metabolic model of an organism or community that the file does not name: 10 reactions and 12 genes.
The model file names no subsystems; reactions are grouped by the subsystem or pathway that their identifiers have in BiGG, VMH, KEGG or MetaCyc, so a group may be only a fragment of its pathway.

1. 5-Amino-2-oxopentanoate:2-oxoglutarate aminotransferase, EC 2.6.1.9
   2-Oxoglutarate + L-histidinol-phosphate <-> L-Glutamate + imidazole_acetol-phosphate  (cytosol)
   Genes: mmp1216 and mmp1527

2. 1-(5-Phospho-D-ribosyl)-ATP:pyrophosphate phosphoribosyl-transferase, EC 2.4.2.17
   ATP + PRPP -> PPi + Phosphoribosyl-ATP  (cytosol)
   Genes: mmp0947

3. Phosphoribosyl-ATP pyrophosphohydrolase, EC 3.6.1.31
   H2O + Phosphoribosyl-ATP -> PPi + Phosphoribosyl-AMP  (cytosol)
   Genes: mmp00280 and mmp0051

4. 1-(5-phospho-D-ribosyl)-AMP 1,6-hydrolase, EC 3.5.4.19
   H2O + Phosphoribosyl-AMP <-> phosphoribosylformiminoaicar-phosphate  (cytosol)
   Genes: mmp00280 and mmp0051

5. N-(5'-Phospho-D-ribosylformimino)-5-amino-1-, EC 5.3.1.16
   phosphoribosylformiminoaicar-phosphate <-> phosphoribulosylformimino-AICAR-phosphate  (cytosol)
   Genes: mmp0417

6. Imidazole-glycerol-3-phosphate synthase, EC 2.4.2.-, 4.1.3.-, 4.3.2.10
   L-Glutamine + phosphoribulosylformimino-AICAR-phosphate -> H + L-Glutamate + AICAR + D-erythro-imidazol-glycerol-phosphate  (cytosol)
   Genes: (mmp256 or mmp1082) and (mmp1722 or mmp1083)

7. D-erythro-1-(Imidazol-4-yl)glycerol 3-phosphate hydro-lyase, EC 4.2.1.19
   D-erythro-imidazol-glycerol-phosphate -> H2O + imidazole_acetol-phosphate  (cytosol)
   Genes: mmp0548

8. L-Histidinol-phosphate phosphohydrolase, EC 3.1.3.15
   H2O + L-histidinol-phosphate -> H + Phosphate + L-Histidinol  (cytosol)
   Genes: mmp0548

9. L-Histidinol:NAD+ oxidoreductase, EC 1.1.1.23
   NAD + L-Histidinol <-> H + NADH + L-Histidinal  (cytosol)
   Genes: mmp0968

10. L-Histidinal:NAD+ oxidoreductase, EC 1.1.1.23
   H2O + NAD + L-Histidinal -> 2 H + NADH + L-Histidine  (cytosol)
   Genes: mmp0968

Genes: mmp00280, mmp0051, mmp0417, mmp1216, mmp1527, mmp0968, mmp0548, mmp0947, mmp256, mmp1082, mmp1722, mmp1083

Subsystem: Histidine metabolism